One subsystem of Path2Models BMID000000142599, a genome-scale metabolic model of Gluconacetobacter diazotrophicus (strain ATCC 49037 / DSM 5601 / PAl5): 1 reaction and 1 gene.
The model assigns no subsystems; reactions are grouped by the KEGG pathway of their KEGG reaction, so a group may be only a fragment of its pathway. Arrows are two-way because the pipeline did not curate directions.

1. Penicillin hydrolase, EC 3.5.2.6
   H2O + penicillin <=> penicilloic acid  (intracellular)
   Genes: bla [Gdia_0195] or bla [Gdia_2820]
   KEGG R06363

Subsystem: Penicillin and cephalosporin biosynthesis